One subsystem of Path2Models BMID000000142443, a genome-scale metabolic model of Francisella tularensis subsp. tularensis (strain NE061598): 2 reactions and 3 genes.
The model assigns no subsystems; reactions are grouped by the KEGG pathway of their KEGG reaction, so a group may be only a fragment of its pathway. Arrows are two-way because the pipeline did not curate directions.

- glycocholate + H2O <-> glycine + cholate in the intracellular. Glycocholate amidohydrolase (EC 3.5.1.24), encoded by NE061598_06405 or NE061598_07145 or NE061598_07425.
- H2O + Taurocholate <-> taurine + cholate in the intracellular. Taurocholate amidohydrolase (EC 3.5.1.24), encoded by NE061598_06405 or NE061598_07145 or NE061598_07425.

Subsystem: Primary bile acid biosynthesis